# Cardiolipin Biosynthesis CL(20:5(5Z,8Z,11Z,14Z,17Z)/18:2(9Z,12Z)/16:0/18:0) (SMP0243055)

Organism: Homo sapiens
Category: Metabolite Pathway / Metabolic

## Summary
Cardiolipin (CL) is an important component of the inner mitochondrial membrane where it constitutes about 20% of the total lipid composition. It is essential for the optimal function of numerous enzymes that are involved in mitochondrial energy metabolism (Wikipedia). Cardiolipin biosynthesis occurs mainly in the mitochondria, but there also exists an alternative synthesis route for CDP-diacylglycerol that takes place in the endoplasmic reticulum. This second route may supplement this pathway. All membrane-localized enzymes are coloured dark green in the image. First, dihydroxyacetone phosphate (or glycerone phosphate) from glycolysis is used by the cytosolic enzyme glycerol-3-phosphate dehydrogenase [NAD(+)] to synthesize sn-glycerol 3-phosphate. Second, the mitochondrial outer membrane enzyme glycerol-3-phosphate acyltransferase esterifies an acyl-group to the sn-1 position of sn-glycerol 3-phosphate to form 1-acyl-sn-glycerol 3-phosphate (lysophosphatidic acid or LPA). Third, the enzyme 1-acyl-sn-glycerol-3-phosphate acyltransferase converts LPA into phosphatidic acid (PA or 1,2-diacyl-sn-glycerol 3-phosphate) by esterifying an acyl-group to the sn-2 position of the glycerol backbone. PA is then transferred to the inner mitochondrial membrane to continue cardiolipin synthesis. Fourth, magnesium-dependent phosphatidate cytidylyltransferase catalyzes the conversion of PA into CDP-diacylglycerol. Fifth, CDP-diacylglycerol--glycerol-3-phosphate 3-phosphatidyltransferase synthesizes phosphatidylglycerophosphate (PGP). Sixth, phosphatidylglycerophosphatase and protein-tyrosine phosphatase dephosphorylates PGP to form phosphatidylglycerol (PG). Last, cardiolipin synthase catalyzes the synthesis of cardiolipin by transferring a phosphatidyl group from a second CDP-diacylglycerol to PG. It requires a divalent metal cation cofactor.

## Reactions among these elements
1. Dihydroxyacetone phosphate + NADH => Glycerol 3-phosphate + NAD; enzyme: Glycerol-3-phosphate dehydrogenase [NAD(+)], cytoplasmic (GPD1)
2. Eicosapentaenoyl-CoA + Glycerol 3-phosphate => Coenzyme A + LysoPA(20:5(5Z,8Z,11Z,14Z,17Z)/0:0); enzyme: Glycerol-3-phosphate acyltransferase (GPAM)

## Proteins
Glycerol-3-phosphate dehydrogenase [NAD(+)], cytoplasmic (GPD1, P21695); 1-Acyl-sn-glycerol-3-phosphate acyltransferase epsilon (AGPAT5, Q9NUQ2); Phosphatidate cytidylyltransferase 2 (CDS2, O95674); CDP-diacylglycerol--glycerol-3-phosphate 3-phosphatidyltransferase, mitochondrial (PGS1, Q32NB8); Phosphatidylglycerophosphatase and protein-tyrosine phosphatase 1 (PTPMT1, Q8WUK0); Cardiolipin synthase (CRLS1, Q9UJA2); Glycerol-3-phosphate acyltransferase

## Genes in the diagram
GPAM

## Metabolites
CDP-DG(16:0/18:0); Coenzyme A; Cytidine monophosphate; Cytidine triphosphate; Dihydroxyacetone phosphate; Eicosapentaenoyl-CoA; Glycerol 3-phosphate; Hydrogen Ion; Linoleoyl-CoA; LysoPA(20:5(5Z,8Z,11Z,14Z,17Z)/0:0); NAD; NADH; PA(20:5(5Z,8Z,11Z,14Z,17Z)/18:2(9Z,12Z)); PG(16:0/16:0); Phosphate; Pyrophosphate; Water

## References
PMID 16678169, PMID 21173190, PMID 22409430, PMID 16460752, PMID 24549054, PMID 7772607, PMID 14702039, PMID 17974005